One subsystem of AGORA 1.03 Parabacteroides distasonis ATCC 8503, a genome-scale metabolic model of Parabacteroides distasonis ATCC 8503: 26 reactions and 14 genes.

1. dihydroxy-acid dehydratase (2,3-dihydroxy-3-methylbutanoate), EC 4.2.1.9
   (R)-2,3-Dihydroxy-3-methylbutanoate -> 3-methyl-2-oxobutanoate + Water  (cytosol)
   Genes: 435591.18.peg.169 or 435591.18.peg.2105

2. 3-methyl-2-oxobutanoate synthase
   3-Carboxy-3-hydroxy-4-methylpentanoate + Coenzyme A + proton <-> 3-methyl-2-oxobutanoate + Acetyl-CoA + Water  (cytosol)
   Genes: 435591.18.peg.2096

3. 2-oxoisovalerate dehydrogenase (acylating; 3-methyl-2-oxobutanoate), EC 1.2.1.25
   3-methyl-2-oxobutanoate + Coenzyme A + Nicotinamide adenine dinucleotide -> carbon dioxide + isobutyryl-CoA(4-) + Nicotinamide adenine dinucleotide - reduced  (cytosol)

4. Valine Transaminase, EC 2.6.1.42, 2.6.1.6
   2-Oxoglutarate + L-valine <-> 3-methyl-2-oxobutanoate + L-glutamate(1-)  (cytosol)
   Genes: 435591.18.peg.1816

5. Isoleucine Transaminase, EC 2.6.1.42
   2-Oxoglutarate + L-isoleucine <-> 3-methyl-2-oxopentanoate + L-glutamate(1-)  (cytosol)
   Genes: 435591.18.peg.1816

6. 2-oxoisovalerate dehydrogenase (acylating; 3-methyl-2-oxopentanoate), EC 1.2.1, 1.2.1.25
   3-methyl-2-oxopentanoate + Coenzyme A + Nicotinamide adenine dinucleotide -> 2-methylbutanoyl-CoA(4-) + carbon dioxide + Nicotinamide adenine dinucleotide - reduced  (cytosol)

7. Leucine Transaminase, EC 2.6.1.42, 2.6.1.6, 2.6.1.67
   2-Oxoglutarate + L-leucine <-> 4-methyl-2-oxopentanoate + L-glutamate(1-)  (cytosol)
   Genes: 435591.13.peg.1768

8. 2-oxoisovalerate dehydrogenase (acylating; 4-methyl-2-oxopentaoate), EC 1.2.1, 1.2.1.25
   4-methyl-2-oxopentanoate + Coenzyme A + Nicotinamide adenine dinucleotide <-> carbon dioxide + Isovaleryl-CoA + Nicotinamide adenine dinucleotide - reduced  (cytosol)

9. citramalate synthase
   Acetyl-CoA + Water + pyruvate -> (R)-2-Methylmalate + Coenzyme A + proton  (cytosol)
   Genes: 435591.18.peg.2093

10. 3-isopropylmalate dehydrogenase (EC 1.1.1.85)
   3-Carboxy-2-hydroxy-4-methylpentanoate + Nicotinamide adenine dinucleotide <-> 3-Carboxy-4-methyl-2-oxopentanoate + proton + Nicotinamide adenine dinucleotide - reduced  (cytosol)
   Genes: 435591.18.peg.2090

11. 2-Oxo-4-methyl-3-carboxypentanoate decarboxylation, EC 1.1.1.85
   3-Carboxy-4-methyl-2-oxopentanoate + proton -> 4-methyl-2-oxopentanoate + carbon dioxide  (cytosol)

12. 3-isopropylmalate dehydratase, EC 4.2.1.33
   3-Carboxy-2-hydroxy-4-methylpentanoate <-> 2-Isopropylmaleate + Water  (cytosol)
   Genes: 435591.18.peg.2094 and 435591.18.peg.2095

13. 2-isopropylmalate hydratase, EC 4.2.1.33
   2-Isopropylmaleate + Water <-> 3-Carboxy-3-hydroxy-4-methylpentanoate  (cytosol)
   Genes: 435591.18.peg.2095 and 435591.18.peg.2094

14. ketol-acid reductoisomerase (2,3-dihydroxy-3-methylbutanoate), EC 1.1.1.383, 1.1.1.86
   (R)-2,3-Dihydroxy-3-methylbutanoate + Nicotinamide adenine dinucleotide phosphate <-> (S)-2-Acetolactate + proton + Nicotinamide adenine dinucleotide phosphate - reduced  (cytosol)
   Genes: 435591.18.peg.2101

15. 2-Acetolactate pyruvate-lyase (carboxylating), EC 2.2.1.6
   (S)-2-Acetolactate + Thiamine diphosphate <-> Hydroxy ethyl Thiamin diphosphate + pyruvate  (cytosol)
   Genes: 435591.18.peg.2103 and 435591.18.peg.2104

16. (S)-2-Aceto-2-hydroxybutanoate pyruvate-lyase (carboxylating)
   2-Oxobutanoate + Hydroxy ethyl Thiamin diphosphate <-> (S)-2-Aceto-2-hydroxybutanoate + Thiamine diphosphate  (cytosol)
   Genes: 435591.18.peg.2103 and 435591.18.peg.2104

17. (S)-2-Aceto-2-hydroxybutanoate isomerase
   (S)-2-Aceto-2-hydroxybutanoate <-> (R)-3-Hydroxy-3-methyl-2-oxopentanoate  (cytosol)
   Genes: 435591.18.peg.2101

18. (R)-2,3-Dihydroxy-3-methylpentanoate:NADP+ oxidoreductase
   (R)-2,3-Dihydroxy-3-methylpentanoate + Nicotinamide adenine dinucleotide phosphate <-> (R)-3-Hydroxy-3-methyl-2-oxopentanoate + proton + Nicotinamide adenine dinucleotide phosphate - reduced  (cytosol)
   Genes: 435591.18.peg.2101

19. ketol-acid reductoisomerase (2-Acetolactate), EC 1.1.1.86
   (S)-2-Aceto-2-hydroxybutanoate + proton + Nicotinamide adenine dinucleotide phosphate - reduced <-> (R)-2,3-Dihydroxy-3-methylpentanoate + Nicotinamide adenine dinucleotide phosphate  (cytosol)
   Genes: 435591.18.peg.2101

20. Dihydroxy-acid dehydratase (2,3-dihydroxy-3-methylpentanoate), EC 4.2.1.9
   (R)-2,3-Dihydroxy-3-methylpentanoate -> 3-methyl-2-oxopentanoate + Water  (cytosol)
   Genes: 435591.18.peg.169 or 435591.18.peg.2105

21. pyruvatethiamin diphosphate acetaldehydetransferase
   proton + pyruvate + Thiamine diphosphate -> carbon dioxide + Hydroxy ethyl Thiamin diphosphate  (cytosol)
   Genes: 435591.18.peg.2103 and 435591.18.peg.2104

22. (S)-2-Acetolactate isomerase
   (S)-2-Acetolactate <-> 2-Oxo-3-hydroxyisovalerate  (cytosol)
   Genes: 435591.18.peg.2101

23. ketol-acid reductoisomerase (2,3-dihydroxy-3-methylbutanoate)
   (R)-2,3-Dihydroxy-3-methylbutanoate + Nicotinamide adenine dinucleotide phosphate <-> 2-Oxo-3-hydroxyisovalerate + proton + Nicotinamide adenine dinucleotide phosphate - reduced  (cytosol)
   Genes: 435591.18.peg.2101

24. Leucine oxidation by gut bacteria
   2 Water + 3 L-leucine -> carbon dioxide + 2 Isocaproate + Isovalerate, 3-Methylbutanoate + 3 Ammonium  (cytosol)

25. Methylmalonyl Coenzyme A Decarboxylase, EC 4.1.1.41, 4.1.1.9
   proton + (S)-methylmalonyl-CoA(5-) -> carbon dioxide + Propanoyl-CoA  (cytosol)
   Genes: 435591.18.peg.157 or 435591.18.peg.160

26. Valine oxidation by gut bacteria
   4 Water + 5 L-valine -> carbon dioxide + proton + 6 Isobutyrate, 2-Methylpropanoate + 5 Ammonium  (cytosol)

Genes: 435591.18.peg.2101, 435591.18.peg.2096, 435591.18.peg.2103, 435591.18.peg.2104, 435591.18.peg.2093, 435591.18.peg.169, 435591.18.peg.2105, 435591.18.peg.1816, 435591.18.peg.2090, 435591.18.peg.2094, 435591.18.peg.2095, 435591.13.peg.1768, 435591.18.peg.157, 435591.18.peg.160

Subsystem: Valine, leucine, and isoleucine metabolism